Pathway: Biosynthesis of secondary metabolites - Clostridium botulinum F 230613 (part 2 of 2)
KEGG pathway cbm01110
Organism: Clostridium botulinum F 230613 (Prokaryotes > Bacteria > Clostridia > Clostridium)
Derived from the reference map by orthology, which does not show that the pathway is active here.

## Further reactions
- Pyruvate <=> Acetyl-CoA. Pyruvate + CoA + NAD+ <=> Acetyl-CoA + CO2 + NADH + H+ (R00209, EC 1.2.1.104). Catalysed by dihydrolipoyl dehydrogenase: lpdA, acoL; pyruvate dehydrogenase E2 component (dihydrolipoyllysine-residue acetyltransferase): acoC (CBF_1692).
- Pyruvate <=> Acetyl-CoA. 2 Reduced ferredoxin + Acetyl-CoA + CO2 + 2 H+ <=> 2 Oxidized ferredoxin + Pyruvate + CoA (R01196, EC 1.2.7.1, 1.2.7.11). Catalysed by 2-oxoglutarate/2-oxoacid ferredoxin oxidoreductase subunit alpha: CBF_3590; 2-oxoglutarate/2-oxoacid ferredoxin oxidoreductase subunit beta: CBF_3589; pyruvate-ferredoxin/flavodoxin oxidoreductase: CBF_1249, CBF_2802.
- Dopamine <=> 3,4-Dihydroxyphenylacetaldehyde. Dopamine + H2O + Oxygen <=> 3,4-Dihydroxyphenylacetaldehyde + Ammonia + Hydrogen peroxide (R04300, EC 1.4.3.4). Catalysed by monoamine oxidase: CBF_1253.
- L-Tyrosine <=> 3-(4-Hydroxyphenyl)pyruvate. L-Tyrosine + 2-Oxoglutarate <=> 3-(4-Hydroxyphenyl)pyruvate + L-Glutamate (R00734, EC 2.6.1.1, 2.6.1.9). Catalysed by aspartate aminotransferase: aspB-1, aspB-3; histidinol-phosphate aminotransferase: hisC; aspartate aminotransferase: CBF_1066.
- Dimethylallyl diphosphate <=> tRNA containing 6-isopentenyladenosine. Dimethylallyl diphosphate + tRNA adenine <=> Diphosphate + tRNA containing 6-isopentenyladenosine (R01122, EC 2.5.1.75). Catalysed by tRNA dimethylallyltransferase: miaA (CBF_1772).
- Dimethylallyl diphosphate <=> 1-Hydroxy-2-methyl-2-butenyl 4-diphosphate. Dimethylallyl diphosphate + 2 Oxidized ferredoxin + H2O <=> 1-Hydroxy-2-methyl-2-butenyl 4-diphosphate + 2 Reduced ferredoxin + 2 H+ (R08210, EC 1.17.7.4). Catalysed by 4-hydroxy-3-methylbut-2-en-1-yl diphosphate reductase: CBF_1781.
- 2-Oxoglutarate <=> Succinyl-CoA. 2 Reduced ferredoxin + Succinyl-CoA + CO2 + 2 H+ <=> 2 Oxidized ferredoxin + 2-Oxoglutarate + CoA (R01197, EC 1.2.7.11, 1.2.7.3). Catalysed by 2-oxoglutarate/2-oxoacid ferredoxin oxidoreductase subunit alpha: CBF_3590; 2-oxoglutarate/2-oxoacid ferredoxin oxidoreductase subunit beta: CBF_3589; 2-oxoglutarate ferredoxin oxidoreductase subunit delta: CBF_3591; 2-oxoglutarate ferredoxin oxidoreductase subunit gamma: CBF_3588.
- 2-Oxoglutarate <=> Succinyl-CoA. 2-Oxoglutarate + CoA + NAD+ <=> Succinyl-CoA + CO2 + NADH + H+ (R08549, EC 1.2.1.105). Catalysed by dihydrolipoyl dehydrogenase: lpdA, acoL.
- L-Glutamate <=> 2-Oxoglutarate. 2 L-Glutamate + NADP+ <=> L-Glutamine + 2-Oxoglutarate + NADPH + H+ (R00114, EC 1.4.1.13). Catalysed by glutamate synthase (NADPH) small chain: gltA-1 (CBF_1704), gltA-2 (CBF_3456).
- Uroporphyrinogen I <=> Coproporphyrinogen I. Uroporphyrinogen I <=> Coproporphyrinogen I + 4 CO2 (R04972, EC 4.1.1.37). Catalysed by uroporphyrinogen decarboxylase: CBF_2282.
- 3-Phospho-D-glycerate <=> 3-Phospho-D-glyceroyl phosphate. ATP + 3-Phospho-D-glycerate <=> ADP + 3-Phospho-D-glyceroyl phosphate (R01512, EC 2.7.2.3). Catalysed by phosphoglycerate kinase: pgk (CBF_0260).
- 3-Phospho-D-glycerate <=> 3-Phosphonooxypyruvate. 3-Phospho-D-glycerate + NAD+ <=> 3-Phosphonooxypyruvate + NADH + H+ (R01513, EC 1.1.1.95). Catalysed by D-3-phosphoglycerate dehydrogenase / 2-oxoglutarate reductase: serA (CBF_1185).
- L-Serine <=> Pyruvate. L-Serine <=> Pyruvate + Ammonia (R00220, EC 4.3.1.17, 4.3.1.19). Catalysed by L-serine dehydratase: CBF_1271; threonine dehydratase: ilvA (CBF_3675).
- L-Cystathionine <=> L-Homocysteine. L-Cystathionine + H2O <=> L-Homocysteine + Ammonia + Pyruvate (R01286, EC 4.4.1.13). Catalysed by cysteine-S-conjugate beta-lyase: metC (CBF_0786); cysteine-S-conjugate beta-lyase: CBF_1474, CBF_2015.
- L-Homocysteine <=> L-Methionine. 5-Methyltetrahydrofolate + L-Homocysteine <=> Tetrahydrofolate + L-Methionine (R00946, EC 2.1.1.13). Catalysed by 5-methyltetrahydrofolate--homocysteine methyltransferase: CBF_1683.
- 2-Oxo-5-methylthiopentanoic acid <=> Homomethionine. 2-Oxo-5-methylthiopentanoic acid + L-Amino acid <=> Homomethionine + 2-Oxo acid (R08622, EC 2.6.1.-). Catalysed by branched-chain amino acid aminotransferase: CBF_2798.
- D-Glycerate <=> 2-Phospho-D-glycerate. D-Glycerate + ATP <=> 2-Phospho-D-glycerate + ADP (R08572, EC 2.7.1.165). Catalysed by glycerate 2-kinase: glxK (CBF_2273).
- 2-Phospho-D-glycerate <=> Phosphoenolpyruvate. 2-Phospho-D-glycerate <=> Phosphoenolpyruvate + H2O (R00658, EC 4.2.1.11). Catalysed by enolase 1/2/3: eno (CBF_0263).
- 2-Phospho-D-glycerate <=> 3-Phospho-D-glycerate (R01518, EC 5.4.2.12). Catalysed by 2,3-bisphosphoglycerate-independent phosphoglycerate mutase: gpmI (CBF_0262).
- Ammonia <=> Carbamoyl phosphate. ATP + Ammonia + HCO3- <=> ADP + Carbamoyl phosphate + H2O (R00150, EC 2.7.2.2). Catalysed by carbamate kinase: arcC (CBF_2649).
- Ammonia <=> L-Glutamine. L-Glutamine + H2O <=> L-Glutamate + Ammonia (R00256, EC 3.5.1.2, 6.3.5.5). Catalysed by glutaminase: CBF_2850; carbamoyl-phosphate synthase large subunit: carB; carbamoyl-phosphate synthase small subunit: carA.
- L-Proline <=> (S)-1-Pyrroline-5-carboxylate. L-Proline + NAD+ <=> (S)-1-Pyrroline-5-carboxylate + NADH + H+ (R01248, EC 1.5.1.2). Catalysed by pyrroline-5-carboxylate reductase: proC (CBF_3313).
- L-Proline <=> (S)-1-Pyrroline-5-carboxylate. L-Proline + NADP+ <=> (S)-1-Pyrroline-5-carboxylate + NADPH + H+ (R01251, EC 1.5.1.2). Catalysed by pyrroline-5-carboxylate reductase: proC.
- ATP + Glycerol <=> ADP + sn-Glycerol 3-phosphate (R00847, EC 2.7.1.30). Catalysed by glycerol kinase: CBF_2826.
- Links Glycerol and Glycerone. Glycerol + NAD+ <=> Glycerone + NADH + H+ (R01034, EC 1.1.1.6). Catalysed by glycerol dehydrogenase: dhaD (CBF_1032), CBF_2051.
- ADP <=> ATP. ATP + H2O <=> ADP + Orthophosphate (R00086, EC 3.6.1.15). Catalysed by nucleoside-triphosphatase: CBF_2942.
- Links D-Glyceraldehyde and D-Glycerate. D-Glyceraldehyde + NAD+ + H2O <=> D-Glycerate + NADH + H+ (R01752, EC 1.2.1.3). Catalysed by aldehyde dehydrogenase (NAD+): CBF_1160.
- Links Triacylglycerol and 1,2-Diacyl-sn-glycerol. Triacylglycerol + H2O <=> 1,2-Diacyl-sn-glycerol + Fatty acid (R02250, EC 3.1.1.3). Catalysed by triacylglycerol lipase: CBF_0912, CBF_2105.
- CDP-diacylglycerol <=> Phosphatidylserine. CDP-diacylglycerol + L-Serine <=> CMP + Phosphatidylserine (R01800, EC 2.7.8.8). Catalysed by CDP-diacylglycerol---serine O-phosphatidyltransferase: pssA (CBF_0231).
- Phosphatidylserine <=> Phosphatidylethanolamine. Phosphatidylserine <=> Phosphatidylethanolamine + CO2 (R02055, EC 4.1.1.65). Catalysed by phosphatidylserine decarboxylase: psd (CBF_0029).
- Phosphatidate <=> CDP-diacylglycerol. CTP + Phosphatidate <=> Diphosphate + CDP-diacylglycerol (R01799, EC 2.7.7.41). Catalysed by phosphatidate cytidylyltransferase: cdsA (CBF_2476).
- Phosphatidate <=> 1-Acyl-sn-glycerol 3-phosphate. Phosphatidate + CoA <=> 1-Acyl-sn-glycerol 3-phosphate + Acyl-CoA (R02241, EC 2.3.1.51). Catalysed by 1-acyl-sn-glycerol-3-phosphate acyltransferase: CBF_0241, CBF_0468.
- Phosphatidylcholine <=> 1,2-Diacyl-sn-glycerol. Phosphatidylcholine + H2O <=> 1,2-Diacyl-sn-glycerol + Choline phosphate (R01312, EC 3.1.4.3). Catalysed by phospholipase C: CBF_2691.
- 1,2-Diacyl-sn-glycerol <=> Phosphatidate. ATP + 1,2-Diacyl-sn-glycerol <=> ADP + Phosphatidate (R02240, EC 2.7.1.107). Catalysed by diacylglycerol kinase (ATP): CBF_2992.
- Phosphatidylethanolamine <=> 1,2-Diacyl-sn-glycerol. Phosphatidylethanolamine + H2O <=> 1,2-Diacyl-sn-glycerol + Ethanolamine phosphate (R02052, EC 3.1.4.3). Catalysed by phospholipase C: CBF_2691.
- sn-Glycerol 3-phosphate <=> Glycerone phosphate. sn-Glycerol 3-phosphate + NAD+ <=> Glycerone phosphate + NADH + H+ (R00842, EC 1.1.1.94). Catalysed by glycerol-3-phosphate dehydrogenase (NAD(P)+): CBF_2572.
- sn-Glycerol 3-phosphate <=> Glycerone phosphate. sn-Glycerol 3-phosphate + NADP+ <=> Glycerone phosphate + NADPH + H+ (R00844, EC 1.1.1.94). Catalysed by glycerol-3-phosphate dehydrogenase (NAD(P)+): CBF_2572.
- sn-Glycerol 3-phosphate <=> Glycerone phosphate. sn-Glycerol 3-phosphate + FAD <=> Glycerone phosphate + FADH2 (R00848, EC 1.1.5.3). Catalysed by glycerol-3-phosphate dehydrogenase: CBF_1131, CBF_2283.
- D-Ribulose 5-phosphate <=> D-Xylulose 5-phosphate (R01529, EC 5.1.3.1). Catalysed by ribulose-phosphate 3-epimerase: rpe (CBF_2553).
- D-Fructose 6-phosphate <=> D-Fructose 1,6-bisphosphate. ATP + D-Fructose 6-phosphate <=> ADP + D-Fructose 1,6-bisphosphate (R00756, EC 2.7.1.11). Catalysed by 6-phosphofructokinase 1: pfkA (CBF_3540).
- D-Fructose 1,6-bisphosphate <=> Glycerone phosphate + D-Glyceraldehyde 3-phosphate (R01068, EC 4.1.2.13). Catalysed by fructose-bisphosphate aldolase, class II: fba (CBF_0226).
- D-Glyceraldehyde 3-phosphate <=> Glycerone phosphate (R01015, EC 5.3.1.1). Catalysed by triosephosphate isomerase (TIM): tpiA (CBF_0261).
- D-Glyceraldehyde 3-phosphate <=> 3-Phospho-D-glyceroyl phosphate. D-Glyceraldehyde 3-phosphate + Orthophosphate + NAD+ <=> 3-Phospho-D-glyceroyl phosphate + NADH + H+ (R01061, EC 1.2.1.12, 1.2.1.59). Catalysed by glyceraldehyde 3-phosphate dehydrogenase (phosphorylating): gap-1 (CBF_0259); glyceraldehyde-3-phosphate dehydrogenase (NAD(P)+) (phosphorylating): gap-2 (CBF_1156).
- D-Glyceraldehyde 3-phosphate <=> 3-Phospho-D-glyceroyl phosphate. D-Glyceraldehyde 3-phosphate + Orthophosphate + NADP+ <=> 3-Phospho-D-glyceroyl phosphate + NADPH + H+ (R01063, EC 1.2.1.59). Catalysed by glyceraldehyde-3-phosphate dehydrogenase (NAD(P)+) (phosphorylating): gap-2.
- D-Glyceraldehyde 3-phosphate + D-Fructose 6-phosphate <=> D-Erythrose 4-phosphate + D-Xylulose 5-phosphate. D-Fructose 6-phosphate + D-Glyceraldehyde 3-phosphate <=> D-Erythrose 4-phosphate + D-Xylulose 5-phosphate (R01067, EC 2.2.1.1). Catalysed by transketolase: CBF_3561, CBF_3562.
- D-Glyceraldehyde 3-phosphate + Sedoheptulose 7-phosphate <=> D-Xylulose 5-phosphate + D-Ribose 5-phosphate. Sedoheptulose 7-phosphate + D-Glyceraldehyde 3-phosphate <=> D-Ribose 5-phosphate + D-Xylulose 5-phosphate (R01641, EC 2.2.1.1). Catalysed by transketolase: CBF_3561, CBF_3562.
- D-Ribose 5-phosphate <=> 5-Phospho-alpha-D-ribose 1-diphosphate. ATP + D-Ribose 5-phosphate <=> AMP + 5-Phospho-alpha-D-ribose 1-diphosphate (R01049, EC 2.7.6.1). Catalysed by ribose-phosphate pyrophosphokinase: prsA-2 (CBF_3731).
- D-Ribose 5-phosphate <=> D-Ribulose 5-phosphate (R01056, EC 5.3.1.6). Catalysed by ribose 5-phosphate isomerase B: rpiB (CBF_0172).
- D-Glyceraldehyde 3-phosphate + Sedoheptulose 7-phosphate <=> D-Erythrose 4-phosphate + D-Fructose 6-phosphate. Sedoheptulose 7-phosphate + D-Glyceraldehyde 3-phosphate <=> D-Erythrose 4-phosphate + D-Fructose 6-phosphate (R08575, EC 2.2.1.2). Catalysed by transaldolase: CBF_1352, CBF_2184.
- D-Fructose 6-phosphate <=> D-Fructose 1,6-bisphosphate. D-Fructose 1,6-bisphosphate + H2O <=> D-Fructose 6-phosphate + Orthophosphate (R00762, EC 3.1.3.11). Catalysed by fructose-1,6-bisphosphatase III: CBF_0564.
- L-2-Aminoadipate <=> 2-Oxoadipate. L-2-Aminoadipate + 2-Oxoglutarate <=> 2-Oxoadipate + L-Glutamate (R01939, EC 2.6.1.39). Catalysed by 2-aminoadipate transaminase: CBF_1776.
- 2-Oxoadipate <=> Glutaryl-CoA. 2-Oxoadipate + CoA + NAD+ <=> Glutaryl-CoA + CO2 + NADH + H+ (R01933, EC 1.2.1.-). Catalysed by dihydrolipoyl dehydrogenase: lpdA, acoL.
- S-Adenosyl-L-methionine <=> S-Adenosylmethioninamine. S-Adenosyl-L-methionine + H+ <=> S-Adenosylmethioninamine + CO2 (R00178, EC 4.1.1.50). Catalysed by S-adenosylmethionine decarboxylase: CBF_3521.
- L-Arginine <=> L-Citrulline. L-Arginine + H2O <=> L-Citrulline + Ammonia (R00552, EC 3.5.3.6). Catalysed by arginine deiminase: CBF_0096, CBF_1650.
- L-Arginine <=> Agmatine. L-Arginine <=> Agmatine + CO2 (R00566, EC 4.1.1.19). Catalysed by arginine decarboxylase: CBF_3165.
- Agmatine <=> N-Carbamoylputrescine. Agmatine + H2O <=> N-Carbamoylputrescine + Ammonia (R01416, EC 3.5.3.12). Catalysed by agmatine deiminase: CBF_0951.
- Isocitrate <=> 2-Oxoglutarate. Isocitrate + NAD+ <=> 2-Oxoglutarate + CO2 + NADH + H+ (R00709, EC 1.1.1.41). Catalysed by isocitrate dehydrogenase (NAD+): CBF_0471.
- (S)-Malate <=> Fumarate. (S)-Malate <=> Fumarate + H2O (R01082, EC 4.2.1.2). Catalysed by fumarate hydratase subunit alpha: CBF_3609; fumarate hydratase subunit beta: CBF_3608.
- D-Glucose 1-phosphate <=> alpha-D-Glucose 6-phosphate (R00959, EC 5.4.2.2). Catalysed by phosphoglucomutase: CBF_3163, CBF_3813.
- alpha-D-Glucose 6-phosphate <=> beta-D-Glucose 6-phosphate (R02739, EC 5.3.1.9). Catalysed by glucose-6-phosphate isomerase: CBF_3431.
- alpha-D-Glucose 6-phosphate <=> beta-D-Fructose 6-phosphate (R02740, EC 5.3.1.9). Catalysed by glucose-6-phosphate isomerase: CBF_3431.
- alpha-D-Glucose 6-phosphate <=> D-Fructose 6-phosphate (R13199, EC 5.3.1.9). Catalysed by glucose-6-phosphate isomerase: CBF_3431.
- D-Glucose 1-phosphate <=> D-Glucose 6-phosphate (R08639, EC 5.4.2.2). Catalysed by phosphoglucomutase: CBF_3163, CBF_3813.
- D-Glucose 6-phosphate <=> D-Glucose. ATP + D-Glucose <=> ADP + D-Glucose 6-phosphate (R00299, EC 2.7.1.2). Catalysed by glucokinase: CBF_1665.
- D-Glucose 6-phosphate <=> D-Fructose 6-phosphate (R00771, EC 5.3.1.9). Catalysed by glucose-6-phosphate isomerase: CBF_3431.
- L-Homoserine <=> O-Succinyl-L-homoserine. Succinyl-CoA + L-Homoserine <=> CoA + O-Succinyl-L-homoserine (R01777, EC 2.3.1.46). Catalysed by homoserine O-succinyltransferase/O-acetyltransferase: CBF_1919.
- L-Threonine <=> Glycine. L-Threonine <=> Glycine + Acetaldehyde (R00751, EC 4.1.2.48). Catalysed by threonine aldolase: CBF_2271.
- L-Threonine <=> 2-Oxobutanoate. L-Threonine <=> 2-Oxobutanoate + Ammonia (R00996, EC 4.3.1.19). Catalysed by threonine dehydratase: ilvA.
- Aminofructose 6-phosphate <=> Iminoerythrose 4-phosphate. Aminofructose 6-phosphate + D-Ribose 5-phosphate <=> Iminoerythrose 4-phosphate + Sedoheptulose 7-phosphate (R06590, EC 2.2.1.1). Catalysed by transketolase: CBF_3561, CBF_3562.
- AMP <=> ADP. ATP + AMP <=> 2 ADP (R00127, EC 2.7.4.3). Catalysed by adenylate kinase: adk (CBF_3627).
- IMP <=> 1-(5'-Phosphoribosyl)-5-formamido-4-imidazolecarboxamide. IMP + H2O <=> 1-(5'-Phosphoribosyl)-5-formamido-4-imidazolecarboxamide (R01127, EC 3.5.4.10). Catalysed by phosphoribosylaminoimidazolecarboxamide formyltransferase / IMP cyclohydrolase: purH (CBF_2922).
- IMP <=> Xanthosine 5'-phosphate. IMP + NAD+ + H2O <=> Xanthosine 5'-phosphate + NADH + H+ (R01130, EC 1.1.1.205). Catalysed by IMP dehydrogenase: guaB (CBF_3448).
- Xanthosine 5'-phosphate <=> Xanthine. Xanthosine 5'-phosphate + Diphosphate <=> Xanthine + 5-Phospho-alpha-D-ribose 1-diphosphate (R02142, EC 2.4.2.22, 2.4.2.8). Catalysed by hypoxanthine phosphoribosyltransferase: CBF_3129, hpt-2 (CBF_3709); xanthine phosphoribosyltransferase: xpt-1 (CBF_0355), xpt-2 (CBF_1197).
- Xanthosine 5'-phosphate <=> Xanthosine. Xanthosine 5'-phosphate + H2O <=> Xanthosine + Orthophosphate (R02719, EC 3.1.3.5). Catalysed by 5'/3'-nucleotidase: surE (CBF_0266).
- Xanthosine <=> Xanthine. Xanthosine + Orthophosphate <=> Xanthine + alpha-D-Ribose 1-phosphate (R02297, EC 2.4.2.1). Catalysed by purine-nucleoside phosphorylase: punA (CBF_1848); purine/pyrimidine-nucleoside phosphorylase: CBF_3312.
- L-Asparagine <=> L-Aspartate. ATP + L-Aspartate + Ammonia <=> AMP + Diphosphate + L-Asparagine (R00483, EC 6.3.1.1). Catalysed by aspartate--ammonia ligase: CBF_1565.
- L-Asparagine <=> L-Aspartate. L-Asparagine + H2O <=> L-Aspartate + Ammonia (R00485, EC 3.5.1.1). Catalysed by L-asparaginase: ansA (CBF_2569).
- (S)-Lactate <=> Pyruvate. (S)-Lactate + NAD+ <=> Pyruvate + NADH + H+ (R00703, EC 1.1.1.27). Catalysed by L-lactate dehydrogenase: CBF_1580.
- Ethanol <=> Acetaldehyde. Ethanol + NAD+ <=> Acetaldehyde + NADH + H+ (R00754, EC 1.1.1.1). Catalysed by acetaldehyde dehydrogenase / alcohol dehydrogenase: CBF_0384.
- 5-Phosphoribosylamine <=> 5-Phospho-alpha-D-ribose 1-diphosphate. 5-Phosphoribosylamine + Diphosphate + L-Glutamate <=> L-Glutamine + 5-Phospho-alpha-D-ribose 1-diphosphate + H2O (R01072, EC 2.4.2.14). Catalysed by amidophosphoribosyltransferase: purF-1 (CBF_2925), purF-2 (CBF_2960).
- L-Leucine <=> 4-Methyl-2-oxopentanoate. L-Leucine + 2-Oxoglutarate <=> 4-Methyl-2-oxopentanoate + L-Glutamate (R01090, EC 2.6.1.42). Catalysed by branched-chain amino acid aminotransferase: CBF_2798.
- Butanoyl-CoA <=> Crotonoyl-CoA. Butanoyl-CoA + FAD <=> FADH2 + Crotonoyl-CoA (R01175, EC 1.3.8.1). Catalysed by butyryl-CoA dehydrogenase: bcd (CBF_3330).
- Phenyllactate <=> Phenylpyruvate. Phenyllactate + NAD+ <=> Phenylpyruvate + NADH + H+ (R01370, EC 1.1.1.110). Catalysed by aromatic 2-oxoacid reductase: ldhA-2 (CBF_3436).
- beta-D-Glucose <=> beta-D-Glucose 6-phosphate. ATP + beta-D-Glucose <=> ADP + beta-D-Glucose 6-phosphate (R01600, EC 2.7.1.2). Catalysed by glucokinase: CBF_1665.
- Apo-[acyl-carrier protein] <=> Acyl-carrier protein. CoA + Apo-[acyl-carrier protein] <=> Adenosine 3',5'-bisphosphate + Acyl-carrier protein (R01625, EC 2.7.8.7). Catalysed by holo-[acyl-carrier protein] synthase: acpS (CBF_3568).
- alpha-D-Glucose <=> alpha-D-Glucose 6-phosphate. ATP + alpha-D-Glucose <=> ADP + alpha-D-Glucose 6-phosphate (R01786, EC 2.7.1.2). Catalysed by glucokinase: CBF_1665.
- (R,R)-Butane-2,3-diol <=> (R)-Acetoin. (R,R)-Butane-2,3-diol + NAD+ <=> (R)-Acetoin + NADH + H+ (R02946, EC 1.1.1.4). Catalysed by (R,R)-butanediol dehydrogenase / meso-butanediol dehydrogenase / diacetyl reductase: CBF_2254.
- (S)-3-Hydroxybutanoyl-CoA <=> Crotonoyl-CoA. (S)-3-Hydroxybutanoyl-CoA <=> Crotonoyl-CoA + H2O (R03026, EC 4.2.1.150). Catalysed by short-chain-enoyl-CoA hydratase: crt (CBF_3333).
- (S)-2-Methylbutanoyl-CoA <=> 2-Methylbut-2-enoyl-CoA. (S)-2-Methylbutanoyl-CoA + Acceptor <=> 2-Methylbut-2-enoyl-CoA + Reduced acceptor (R03172, EC 1.3.8.1). Catalysed by butyryl-CoA dehydrogenase: bcd.
- (R)-3-(4-Hydroxyphenyl)lactate <=> 3-(4-Hydroxyphenyl)pyruvate. (R)-3-(4-Hydroxyphenyl)lactate + NAD+ <=> 3-(4-Hydroxyphenyl)pyruvate + NADH + H+ (R03337, EC 1.1.1.110). Catalysed by aromatic 2-oxoacid reductase: ldhA-2.
- 5-Phosphoribosylamine <=> 5'-Phosphoribosylglycinamide. ATP + 5-Phosphoribosylamine + Glycine <=> ADP + Orthophosphate + 5'-Phosphoribosylglycinamide (R04144, EC 6.3.4.13). Catalysed by phosphoribosylamine---glycine ligase: purD (CBF_2921).
- 5'-Phosphoribosylglycinamide <=> 5'-Phosphoribosyl-N-formylglycinamide. 10-Formyltetrahydrofolate + 5'-Phosphoribosylglycinamide <=> Tetrahydrofolate + 5'-Phosphoribosyl-N-formylglycinamide (R04325, EC 2.1.2.2). Catalysed by phosphoribosylglycinamide formyltransferase 1: purN (CBF_2923).
- 5'-Phosphoribosyl-N-formylglycinamide <=> 2-(Formamido)-N1-(5'-phosphoribosyl)acetamidine. ATP + 5'-Phosphoribosyl-N-formylglycinamide + L-Glutamine + H2O <=> ADP + Orthophosphate + 2-(Formamido)-N1-(5'-phosphoribosyl)acetamidine + L-Glutamate (R04463, EC 6.3.5.3). Catalysed by phosphoribosylformylglycinamidine synthase: CBF_2635.
- 2-(Formamido)-N1-(5'-phosphoribosyl)acetamidine <=> Aminoimidazole ribotide. ATP + 2-(Formamido)-N1-(5'-phosphoribosyl)acetamidine <=> ADP + Orthophosphate + Aminoimidazole ribotide (R04208, EC 6.3.3.1). Catalysed by phosphoribosylformylglycinamidine cyclo-ligase: purM (CBF_2924).
- 5-Carboxyamino-1-(5-phospho-D-ribosyl)imidazole <=> 1-(5-Phospho-D-ribosyl)-5-amino-4-imidazolecarboxylate (R07405, EC 5.4.99.18). Catalysed by 5-(carboxyamino)imidazole ribonucleotide mutase: purE (CBF_2927).
- 1-(5-Phospho-D-ribosyl)-5-amino-4-imidazolecarboxylate <=> 1-(5'-Phosphoribosyl)-5-amino-4-(N-succinocarboxamide)-imidazole. ATP + 1-(5-Phospho-D-ribosyl)-5-amino-4-imidazolecarboxylate + L-Aspartate <=> ADP + Orthophosphate + 1-(5'-Phosphoribosyl)-5-amino-4-(N-succinocarboxamide)-imidazole (R04591, EC 6.3.2.6). Catalysed by phosphoribosylaminoimidazole-succinocarboxamide synthase: purC (CBF_2926).
- 1-(5'-Phosphoribosyl)-5-amino-4-(N-succinocarboxamide)-imidazole <=> 1-(5'-Phosphoribosyl)-5-amino-4-imidazolecarboxamide. 1-(5'-Phosphoribosyl)-5-amino-4-(N-succinocarboxamide)-imidazole <=> Fumarate + 1-(5'-Phosphoribosyl)-5-amino-4-imidazolecarboxamide (R04559, EC 4.3.2.2). Catalysed by adenylosuccinate lyase: CBF_2441.
- 1-(5'-Phosphoribosyl)-5-amino-4-imidazolecarboxamide <=> 1-(5'-Phosphoribosyl)-5-formamido-4-imidazolecarboxamide. 10-Formyltetrahydrofolate + 1-(5'-Phosphoribosyl)-5-amino-4-imidazolecarboxamide <=> Tetrahydrofolate + 1-(5'-Phosphoribosyl)-5-formamido-4-imidazolecarboxamide (R04560, EC 2.1.2.3). Catalysed by phosphoribosylaminoimidazolecarboxamide formyltransferase / IMP cyclohydrolase: purH.
- Phenyllactate <=> (R)-Phenyllactyl-CoA. (E)-Cinnamoyl-CoA + Phenyllactate <=> trans-Cinnamate + (R)-Phenyllactyl-CoA (R07796, EC 2.8.3.17). Catalysed by cinnamoyl-CoA:phenyllactate CoA-transferase: fldA (CBF_3444).
- meso-2,3-Butanediol <=> (S)-Acetoin. meso-2,3-Butanediol + NAD+ <=> (S)-Acetoin + NADH + H+ (R10504, EC 1.1.1.-). Catalysed by (R,R)-butanediol dehydrogenase / meso-butanediol dehydrogenase / diacetyl reductase: CBF_2254.
- Links Sinigrin and Sinigrin-6-phosphate. Sinigrin + Protein N(pi)-phospho-L-histidine <=> Sinigrin-6-phosphate + Protein histidine (R13791, EC 2.7.1.-). Catalysed by beta-glucoside PTS system EIICBA component: CBF_0699, CBF_0933, CBF_2895.
- UDP-glucose <=> D-Glucose 1-phosphate. UTP + D-Glucose 1-phosphate <=> Diphosphate + UDP-glucose (R00289, EC 2.7.7.9). Catalysed by UTP--glucose-1-phosphate uridylyltransferase: galU (CBF_3161).
- Sucrose <=> D-Fructose. Sucrose + H2O <=> D-Fructose + D-Glucose (R00801, EC 3.2.1.20). Catalysed by alpha-glucosidase: CBF_1666.
- Enzyme N6-(dihydrolipoyl)lysine + NAD+ <=> Enzyme N6-(lipoyl)lysine + NADH + H+ (R07618, EC 1.8.1.4). Catalysed by dihydrolipoyl dehydrogenase: lpdA, acoL.
- Sinigrin-6-phosphate + H2O <=> Allyl isothiocyanate + Sulfate + D-Glucose 6-phosphate (R13792, EC 3.2.1.86). Catalysed by 6-phospho-beta-glucosidase: CBF_0934, CBF_1258, CBF_2896.

## Other genes on the map
- ppdK (CBF_2986): pyruvate, phosphate dikinase [K01006; EC 2.7.9.1]
- plsX (CBF_2504): fatty acid/phospholipid synthesis protein PlsX [K03621; EC 2.3.1.274]
- CBF_2518: conserved hypothetical protein [K28013; EC 4.3.1.12]
- CBF_2519: conserved hypothetical protein [K28013; EC 4.3.1.12]
- CBF_3321: conserved hypothetical protein [K28013; EC 4.3.1.12]
- CBF_3322: conserved hypothetical protein [K28013; EC 4.3.1.12]

## Modules complete in this genome
- Cysteine biosynthesis, serine => cysteine (M00021)
- Histidine biosynthesis, PRPP => histidine (M00026)
- Threonine biosynthesis, aspartate => homoserine => threonine (M00018)
